Murein Recycling in an organism or community that the file does not name
Subsystem of iEcan (maureencarey/paradigm), a genome-scale metabolic model of an organism or community that the file does not name. It holds 3 reactions.
The model file names no subsystems; reactions are grouped by the subsystem or pathway that their identifiers have in BiGG, VMH, KEGG or MetaCyc, so a group may be only a fragment of its pathway.

1. Tetrapeptide (LalaDgluMdapDala) transport via ABC system (periplasm)
   L-alanine-D-glutamate-meso-2,6-diaminoheptanedioate-D-alanine [extracellular] + ATP [cytoplasm] + H2O [cytoplasm] → L-alanine-D-glutamate-meso-2,6-diaminoheptanedioate-D-alanine [cytoplasm] + ADP [cytoplasm] + H+ [cytoplasm] + Phosphate [cytoplasm]

2. Tripeptide (LalaDgluMdap) transport via ABC system (periplasm)
   L-alanine-D-glutamate-meso-2,6-diaminoheptanedioate [extracellular] + ATP [cytoplasm] + H2O [cytoplasm] → L-alanine-D-glutamate-meso-2,6-diaminoheptanedioate [cytoplasm] + ADP [cytoplasm] + H+ [cytoplasm] + Phosphate [cytoplasm]

3. N-acetylglucosamine kinase, EC 2.7.1.59
   N-Acetyl-D-glucosamine + ATP → N-Acetyl-D-glucosamine 6-phosphate + ADP + H+  (cytoplasm)